KBase model GCF_000195715.1: Lipopolysaccharide biosynthesis
Organism: Bordetella pertussis Tohama I
18 reactions and 12 genes.
The model file names no subsystems; reactions are grouped by the subsystem or pathway that their identifiers have in BiGG, VMH, KEGG or MetaCyc, so a group may be only a fragment of its pathway.

- H2O + Phosphoenolpyruvate + D-Arabinose5-phosphate -> Phosphate + 3-Deoxy-D-manno-octulosonate8-phosphate in the cytosol. phosphoenolpyruvate:D-arabinose-5-phosphate C-(1-carboxyvinyl)transferase (phosphate-hydrolysing, 2-carboxy-2-oxoethyl-forming) (EC 2.5.1.55, 4.1.2.16), encoded by BP2388. KEGG R03254.
- H2O + 3-Deoxy-D-manno-octulosonate8-phosphate -> Phosphate + KDO in the cytosol. 3-Deoxy-D-manno-octulosonate-8-phosphate 8-phosphohydrolase (EC 3.1.3.45), encoded by BP0700. KEGG R03350.
- CTP + KDO -> PPi + H+ + CMP-KDO in the cytosol. CTP:3-deoxy-D-manno-octulosonate cytidylyltransferase (EC 2.7.7.38), encoded by BP2768. KEGG R03351.
- CMP-KDO + Lipid IV(A) -> CMP + H+ + KDO-lipid IV(A) in the cytosol. CMP-3-deoxy-D-manno-oct-2-ulosonate:lipid IVA 3-deoxy-D-manno-oct-2-ulosonate transferase (EC 2.4.99.12), no gene assigned. KEGG R04658.
- CMP-KDO + KDO-lipid IV(A) -> CMP + H+ + kdo2-lipid iva in the cytosol. CMP-3-deoxy-D-manno-oct-2-ulosonate:(KDO)-lipid IVA 3-deoxy-D-manno-oct-2-ulosonate transferase (EC 2.4.99.13), no gene assigned. KEGG R06285.
- kdo2-lipid iva + Dodecanoyl-ACP -> Lauroyl-KDO2-lipid IV(A) + ACP in the cytosol. Endotoxin Synthesis (lauroyl transferase) (EC 2.3.1.-, 2.3.1.241), encoded by BP3072 and BP3073. KEGG R05146.
- Lauroyl-KDO2-lipid IV(A) + Myristoyl-ACP -> kdo2-lipid a + ACP in the cytosol. Endotoxin Synthesis (myristoyl transferase) (EC 2.3.1.-), no gene assigned. KEGG R05075.
- UDP-N-acetylglucosamine + H+ + HMA -> UDP-3-O-(beta-hydroxymyristoyl)-N-acetylglucosamine + ACP in the cytosol. (R)-3-Hydroxytetradecanoly-[acyl-carrier-protein]:UDP-N-acetyl-glucosamine 3-O-(3-hydroxytetradecanoyl)transferase (EC 2.3.1.129), encoded by BP1431. KEGG R04567.
- H2O + UDP-3-O-(beta-hydroxymyristoyl)-N-acetylglucosamine <-> Acetate + UDP-3-O-(beta-hydroxymyristoyl)-D-glucosamine in the cytosol. UDP-3-O-[(3R)-3-hydroxymyristoyl]-N-acetylglucosamine amidohydrolase (EC 3.5.1.108), encoded by BP3017. KEGG R04587.
- UDP-3-O-(beta-hydroxymyristoyl)-D-glucosamine + HMA -> UDP-2,3-bis(3-hydroxytetradecanoyl)glucosamine + ACP in the cytosol. (3R)-3-hydroxymyristoyl-[acyl-carrier protein]:UDP-3-O-[(3R)-3-hydroxymyristoyl]-alpha-D-glucosamine N-acetyltransferase (EC 2.3.1.191), encoded by BP1429. KEGG R04550.
- UDP-2,3-bis(3-hydroxytetradecanoyl)glucosamine + Lipid X <-> UDP + Lipid A disaccharide in the cytosol. UDP-2,3-bis(3-hydroxytetradecanoyl)glucosamine:2,3-bis-(3-hydroxytetradecanoyl)-alpha-D-glucosaminyl-1-phosphate 2,3-bis(3-hydroxytetradecanoyl)-glucosaminyltransferase (EC 2.4.1.182), encoded by BP1432. KEGG R04606.
- ATP + Lipid A disaccharide <-> ADP + H+ + Lipid IV(A) in the cytosol. ATP:2,3,2',3'-tetrakis(3-hydroxytetradecanoyl)-D-glucosaminyl-beta-D-1,6-glucosaminyl-alpha-phosphate 4-O'-phosphotransferase (EC 2.7.1.130), encoded by BP2766. KEGG R04657.
- H2O + UDP-2,3-bis(3-hydroxytetradecanoyl)glucosamine -> 2 H+ + UMP + Lipid X in the cytosol. UDP-2,3-bis[(3R)-3-hydroxymyristoyl]-alpha-D-glucosamine 2,3-bis[(3R)-3-hydroxymyristoyl]-beta-D-glucosaminyl 1-phosphate phosphohydrolase (EC 3.6.1.54), encoded by BP1905. KEGG R04549.
- Sedoheptulose7-phosphate -> D-Glycero-D-manno-heptose7-phosphate in the cytosol. D-glycero-beta-D-manno-heptose-7-phosphate aldose-ketose-isomerase (EC 5.3.1.28), no gene assigned. KEGG R09768.
- ATP + D-Glycero-D-manno-heptose7-phosphate -> ADP + H+ + D-Glycero-D-manno-heptose1-7-bisphosphate in the cytosol. ATP:D-glycero-beta-D-manno-heptose 7-phosphate 1-phosphotransferase (EC 2.7.1.167), no gene assigned. KEGG R05646.
- H2O + D-Glycero-D-manno-heptose1-7-bisphosphate -> Phosphate + D-Glycero-D-manno-heptose1-phosphate in the cytosol. D-glycero-beta-D-manno-heptose 1,7-bisphosphate 7-phosphohydrolase (EC 3.1.3.82), no gene assigned. KEGG R05647.
- ATP + D-Glycero-D-manno-heptose1-phosphate -> PPi + ADP-D-glycero-D-manno-heptose in the cytosol. ATP:D-glycero-beta-D-manno-heptose 1-phosphate adenylyltransferase (EC 2.7.7.70), no gene assigned. KEGG R05644.
- ADP-D-glycero-D-manno-heptose <-> ADP-L-glycero-D-manno-heptose in the cytosol. ADP-D-glycero-D-manno-heptose 6-epimerase (EC 5.1.3.20), encoded by BP0955. KEGG R05176.

Genes: BP2766, BP2388, BP0700, BP1432, BP1429, BP3017, BP2768, BP3072, BP3073, BP1431, BP1905, BP0955